Enterobacter-Hormaechei (paromita98/RECONSTRUCTION-OF-GENOME-SCALE-METABOLIC-MODEL): L-ornithine degradation II (Stickland reaction)
Organism: Enterobacter hormaechei
3 reactions and 4 genes.

- H2O + L-Arginine => NH3 + Citrulline in the cytosol. L-Arginine iminohydrolase (EC 3.5.3.6), encoded by NZ_CP035385_1_522078_520888.
- Ornithine <=> D-Ornithine in the cytosol. ornithine racemase (EC 5.1.1.10, 5.1.1.12), encoded by NZ_CP035385_1_3784762_3784076.
- Carbamoylphosphate + Ornithine => Phosphate + H+ + Citrulline in the cytosol. Carbamoyl-phosphate:L-ornithine carbamoyltransferase (EC 2.1.3.3), encoded by NZ_CP035385_1_519821_518829 or NZ_CP035385_1_531788_530787.